2-Oxocarboxylic acid metabolism - Streptomyces sp. HP-A2021
KEGG pathway sthp01210
Organism: Streptomyces sp. HP-A2021 (Prokaryotes > Bacteria > Actinomycetota > Streptomyces)
Genes are placed on KEGG's reference pathway by orthology. The organism may not use every step.
Only part of this genome's gene assignments is listed here.
Class: Pathway map

2-Oxocarboxylic acids, also called 2-oxo acids and alpha-keto acids, are the most elementary set of metabolites that includes pyruvate (2-oxopropanoate), 2-oxobutanoate, oxaloacetate (2-oxosuccinate) and 2-oxoglutarate. This diagram illustrates the architecture of chain extension and modification reaction modules for 2-oxocarboxylic acids. The chain extension module RM001 is a tricarboxylic pathway where acetyl-CoA derived carbon is used to extend the chain length by one. The chain modification modules RM002 (including RM032) and RM033, together with a reductive amination step (RC00006 or RC00036), generate basic and branched-chain amino acids, respectively. The modification module RM030 is used in the biosynthesis of glucosinolates, a class of plant secondary metabolites, for conversion to oxime followed by addition of thio-glucose moiety. Furthermore, the chain extension from 2-oxoadipate to 2-oxosuberate is followed by coenzyme B biosynthesis in methonogenic archaea.

## Citrate cycle, first carbon oxidation, oxaloacetate => 2-oxoglutarate (module M00010, complete in this genome)
1) Oxaloacetate + Acetyl-CoA => Citrate. Citrate + CoA <=> Acetyl-CoA + H2O + Oxaloacetate (R00351, EC 2.3.3.1). Catalysed by citrate synthase: MQE23_25080.
2) Citrate => Isocitrate. Reaction R01325 then R01900 or R01324.
3) Isocitrate => 2-Oxoglutarate. Isocitrate + NADP+ <=> Oxalosuccinate + NADPH + H+ (R01899, EC 1.1.1.42). Catalysed by isocitrate dehydrogenase: MQE23_06660. Then: Oxalosuccinate <=> 2-Oxoglutarate + CO2 (R00268, EC 1.1.1.42). Catalysed by isocitrate dehydrogenase: MQE23_06660. Alternatively: Isocitrate + NADP+ <=> 2-Oxoglutarate + CO2 + NADPH + H+ (R00267, EC 1.1.1.42). Catalysed by isocitrate dehydrogenase: MQE23_06660.

## Leucine biosynthesis, 2-oxoisovalerate => 2-oxoisocaproate (module M00432, complete in this genome)
1) 3-Methyl-2-oxobutanoic acid + Acetyl-CoA => alpha-Isopropylmalate. alpha-Isopropylmalate + CoA <=> Acetyl-CoA + 3-Methyl-2-oxobutanoic acid + H2O (R01213, EC 2.3.3.13). Catalysed by 2-isopropylmalate synthase: cimA (MQE23_13600), leuA (MQE23_30070).
2) alpha-Isopropylmalate => (2R,3S)-3-Isopropylmalate. alpha-Isopropylmalate <=> 2-Isopropylmaleate + H2O (R03968, EC 4.2.1.33). Catalysed by 3-isopropylmalate/(R)-2-methylmalate dehydratase small subunit: leuD (MQE23_13430). Then: (2R,3S)-3-Isopropylmalate <=> 2-Isopropylmaleate + H2O (R04001, EC 4.2.1.33). Catalysed by 3-isopropylmalate/(R)-2-methylmalate dehydratase small subunit: leuD.
3) (2R,3S)-3-Isopropylmalate => 4-Methyl-2-oxopentanoate. Reaction R04426 then R01652.

## Further reactions
* Pyruvate => (S)-2-Acetolactate. (S)-2-Acetolactate + CO2 <=> 2 Pyruvate (R00226, EC 2.2.1.6). Catalysed by acetolactate synthase I/III small subunit: ilvN (MQE23_13710).
* (S)-2-Acetolactate <=> 3-Hydroxy-3-methyl-2-oxobutanoic acid (R05071, EC 1.1.1.86). Catalysed by ketol-acid reductoisomerase: ilvC (MQE23_13705).
* 3-Hydroxy-3-methyl-2-oxobutanoic acid => (R)-2,3-Dihydroxy-3-methylbutanoate. (R)-2,3-Dihydroxy-3-methylbutanoate + NADP+ <=> 3-Hydroxy-3-methyl-2-oxobutanoic acid + NADPH + H+ (R04440, EC 1.1.1.86). Catalysed by ketol-acid reductoisomerase: ilvC.
* 2-Oxobutanoate => (S)-2-Aceto-2-hydroxybutanoate. Pyruvate + 2-Oxobutanoate <=> (S)-2-Aceto-2-hydroxybutanoate + CO2 (R08648, EC 2.2.1.6). Catalysed by acetolactate synthase I/III small subunit: ilvN.
* (S)-2-Aceto-2-hydroxybutanoate <=> (R)-3-Hydroxy-3-methyl-2-oxopentanoate (R05069, EC 1.1.1.86). Catalysed by ketol-acid reductoisomerase: ilvC.
* (R)-3-Hydroxy-3-methyl-2-oxopentanoate => (R)-2,3-Dihydroxy-3-methylpentanoate. (R)-2,3-Dihydroxy-3-methylpentanoate + NADP+ <=> (R)-3-Hydroxy-3-methyl-2-oxopentanoate + NADPH + H+ (R05068, EC 1.1.1.86). Catalysed by ketol-acid reductoisomerase: ilvC.
* L-Glutamate => N-Acetyl-L-glutamate. Acetyl-CoA + L-Glutamate <=> CoA + N-Acetyl-L-glutamate (R00259, EC 2.3.1.1). Catalysed by N-acetylglutamate synthase: MQE23_15785.
* N-Acetyl-L-glutamate => N-Acetyl-L-glutamate 5-phosphate. ATP + N-Acetyl-L-glutamate <=> ADP + N-Acetyl-L-glutamate 5-phosphate (R02649, EC 2.7.2.8). Catalysed by acetylglutamate kinase: argB (MQE23_35680).
* N-Acetyl-L-glutamate 5-phosphate => N-Acetyl-L-glutamate 5-semialdehyde. N-Acetyl-L-glutamate 5-semialdehyde + Orthophosphate + NADP+ <=> N-Acetyl-L-glutamate 5-phosphate + NADPH + H+ (R03443, EC 1.2.1.38). Catalysed by N-acetyl-gamma-glutamyl-phosphate reductase: argC (MQE23_35670).
* (R)-2-Methylmalate => 2-Methylmaleate. (R)-2-Methylmalate <=> 2-Methylmaleate + H2O (R03896, EC 4.2.1.35). Catalysed by 3-isopropylmalate/(R)-2-methylmalate dehydratase small subunit: leuD.
* 2-Methylmaleate => D-erythro-3-Methylmalate. 2-Methylmaleate + H2O <=> D-erythro-3-Methylmalate (R03898, EC 4.2.1.35). Catalysed by 3-isopropylmalate/(R)-2-methylmalate dehydratase small subunit: leuD.
* 4-Phospho-L-aspartate => L-Aspartate 4-semialdehyde. L-Aspartate 4-semialdehyde + Orthophosphate + NADP+ <=> 4-Phospho-L-aspartate + NADPH + H+ (R02291, EC 1.2.1.11). Catalysed by aspartate-semialdehyde dehydrogenase: MQE23_29225.
* L-Aspartate 4-semialdehyde => L-2,4-Diaminobutanoate. L-Glutamate + L-Aspartate 4-semialdehyde <=> 2-Oxoglutarate + L-2,4-Diaminobutanoate (R06977, EC 2.6.1.76). Catalysed by diaminobutyrate-2-oxoglutarate transaminase: ectB (MQE23_34090).
* Links 2-Oxoglutarate + L-Phenylalanine and L-Glutamate + Phenylpyruvate. L-Phenylalanine + 2-Oxoglutarate <=> Phenylpyruvate + L-Glutamate (R00694, EC 2.6.1.1). Catalysed by aspartate aminotransferase: MQE23_18220.
* Links 2-Oxoglutarate + L-Tyrosine and L-Glutamate + 3-(4-Hydroxyphenyl)pyruvate. L-Tyrosine + 2-Oxoglutarate <=> 3-(4-Hydroxyphenyl)pyruvate + L-Glutamate (R00734, EC 2.6.1.1). Catalysed by aspartate aminotransferase: MQE23_18220.
* 2-Oxoglutarate => Succinyl-CoA. 2-Oxoglutarate + CoA + NAD+ <=> Succinyl-CoA + CO2 + NADH + H+ (R08549, EC 1.2.1.105). Catalysed by dihydrolipoyl dehydrogenase: lpdA (MQE23_02580), lpdA (MQE23_10730), lpdA (MQE23_32120).
* 2-Oxoadipate => Glutaryl-CoA. 2-Oxoadipate + CoA + NAD+ <=> Glutaryl-CoA + CO2 + NADH + H+ (R01933, EC 1.2.1.-). Catalysed by dihydrolipoyl dehydrogenase: lpdA.
* 2-Oxoadipate <=> L-2-Aminoadipate. L-2-Aminoadipate + 2-Oxoglutarate <=> 2-Oxoadipate + L-Glutamate (R01939, EC 2.6.1.39). Catalysed by 2-aminoadipate transaminase: MQE23_19310.
* Pyruvate => Acetyl-CoA. Pyruvate + CoA + NAD+ <=> Acetyl-CoA + CO2 + NADH + H+ (R00209, EC 1.2.1.104). Catalysed by pyruvate dehydrogenase E1 component: aceE (MQE23_30960), aceE (MQE23_32105); dihydrolipoyl dehydrogenase: lpdA; pyruvate dehydrogenase E2 component (dihydrolipoyllysine-residue acetyltransferase): sucB (MQE23_32115).
* 3-Methyl-2-oxobutanoic acid => 2-Methylpropanoyl-CoA. 3-Methyl-2-oxobutanoic acid + CoA + NAD+ <=> 2-Methylpropanoyl-CoA + CO2 + NADH + H+ (R01210, EC 1.2.1.25). Catalysed by dihydrolipoyl dehydrogenase: lpdA.
* (S)-3-Methyl-2-oxopentanoic acid => (S)-2-Methylbutanoyl-CoA. (S)-3-Methyl-2-oxopentanoic acid + CoA + NAD+ <=> (S)-2-Methylbutanoyl-CoA + CO2 + NADH + H+ (R03171, EC 1.2.1.25). Catalysed by dihydrolipoyl dehydrogenase: lpdA.
* Oxaloacetate <=> L-Aspartate. L-Aspartate + 2-Oxoglutarate <=> Oxaloacetate + L-Glutamate (R00355, EC 2.6.1.1). Catalysed by aspartate aminotransferase: MQE23_18220.
* alpha-Isopropylmalate => (2R,3S)-3-Isopropylmalate. (2R,3S)-3-Isopropylmalate <=> alpha-Isopropylmalate (R10170, EC 4.2.1.33). Catalysed by 3-isopropylmalate/(R)-2-methylmalate dehydratase small subunit: leuD.
* 4-Methyl-2-oxopentanoate => 3-Methylbutanoyl-CoA. 4-Methyl-2-oxopentanoate + CoA + NAD+ <=> 3-Methylbutanoyl-CoA + CO2 + NADH + H+ (R01651, EC 1.2.1.25). Catalysed by dihydrolipoyl dehydrogenase: lpdA.
* L-Alanine <=> Pyruvate. L-Alanine + Glyoxylate <=> Pyruvate + Glycine (R00369, EC 2.6.1.-). Catalysed by 2-aminoadipate transaminase: MQE23_19310.

## Modules complete in this genome
* Citrate cycle, first carbon oxidation, oxaloacetate => 2-oxoglutarate (M00010)
* Citrate cycle, second carbon oxidation, 2-oxoglutarate => oxaloacetate (M00011)
* Leucine biosynthesis, 2-oxoisovalerate => 2-oxoisocaproate (M00432)
* Pyruvate oxidation, pyruvate => acetyl-CoA (M00307)
